Reactions with no subsystem in Ligilactobacillus ruminis DSM 20403 = NBRC 102161 (part 1 of 3)
Subsystem of Lactobacillus ruminis DSM 20403 = NBRC 102161 (Tjmoutinho/Lactobacillus), a genome-scale metabolic model of Ligilactobacillus ruminis DSM 20403 = NBRC 102161. It holds 350 reactions and 193 genes.

1. N-Acyl-L-aspartate amidohydrolase, EC 3.5.1.15
   H2O + N-Acyl-L-aspartate ⇌ L-Aspartate + Carboxylic acid  (cytosol)
   Genes: 1423798_._5_._peg_._1564

2. aminopeptidase, EC 3.4.13.18
   H2O + gly-asp-L ⇌ Glycine + L-Aspartate  (cytosol)
   Genes: 1423798_._5_._peg_._2026 or 1423798_._5_._peg_._117

3. Gly-Phe aminopeptidase, EC 3.4.11.2
   H2O + Gly-Phe ⇌ Glycine + L-Phenylalanine  (cytosol)
   Genes: 1423798_._5_._peg_._2026 or 1423798_._5_._peg_._117

4. aminopeptidase, EC 3.4.13.18
   H2O + L-alanylglycine ⇌ Glycine + L-Alanine  (cytosol)
   Genes: 1423798_._5_._peg_._2026 or 1423798_._5_._peg_._117

5. Gly-Try aminopeptidase, EC 3.4.11.2
   H2O + Gly-Tyr ⇌ Glycine + L-Tyrosine  (cytosol)
   Genes: 1423798_._5_._peg_._2026 or 1423798_._5_._peg_._117

6. aminopeptidase, EC 3.4.13.18
   H2O + Gly-Gln ⇌ Glycine + L-Glutamine  (cytosol)
   Genes: 1423798_._5_._peg_._2026 or 1423798_._5_._peg_._117

7. Gly-Cys aminopeptidase, EC 3.4.11.2
   H2O + Gly-Cys ⇌ Glycine + L-Cysteine  (cytosol)
   Genes: 1423798_._5_._peg_._2026 or 1423798_._5_._peg_._117

8. methionyl aminopeptidase
   H2O + gly-glu-L ⇌ L-Glutamate + Glycine  (cytosol)
   Genes: 1423798_._5_._peg_._2026 or 1423798_._5_._peg_._117

9. 10-Formyltetrahydrofolate:L-glutamate ligase (ADP-forming), EC 6.3.2.12, 6.3.2.17
   ATP + L-Glutamate + 10-Formyltetrahydrofolate → ADP + Phosphate + H+ + 10-Formyl-THF-L-glutamate  (cytosol)
   Genes: 1423798_._5_._peg_._281 and 1423798_._5_._peg_._281

10. methionyl aminopeptidase
   H2O + ala-L-glu-L ⇌ L-Glutamate + L-Alanine  (cytosol)
   Genes: 1423798_._5_._peg_._2026 or 1423798_._5_._peg_._117

11. 4-Hydroxy-L-glutamate:2-oxoglutarate aminotransferase, EC 2.6.1.23
   2-Oxoglutarate + 4-Hydroxy-L-glutamate ⇌ L-Glutamate + 4-Hydroxy-2-oxoglutarate  (cytosol)
   Genes: 1423798_._5_._peg_._1290 or 1423798_._5_._peg_._1808

12. ATP:L-glutamate 1-phosphotransferase, EC 2.7.2.13
   ATP + L-Glutamate + H+ ⇌ ADP + L-Glutamyl 1-phosphate  (cytosol)
   Genes: 1423798_._5_._peg_._469

13. GramPositiveBiomass auto biomass
   41.2914 ATP + 0.00793966 NAD + 0.00793966 NADP + 0.00793966 CoA + 0.00793966 FAD + 0.00793966 Pyridoxal phosphate + 0.00793966 S-Adenosyl-L-methionine + 0.261005 L-Glutamate + 0.00793966 Heme + 0.00793966 Mn2+ + 0.409331 Glycine + 0.00793966 Zn2+ + 0.267561 L-Alanine + 0.0424026 GTP + 0.323695 L-Lysine + 0.148326 L-Aspartate + 0.00793966 GSH + 0.00793966 Sulfate + 0.193398 L-Arginine + 0.0261242 CTP + 0.261005 L-Glutamine + 0.216753 L-Serine + 0.00793966 TPP + 0.00793966 Cu2+ + 0.113498 L-Methionine + 0.0282247 UTP + 0.00793966 Ca2+ + 0.0544956 L-Tryptophan + 0.176189 L-Phenylalanine + 41.257 H+ + 0.11104 L-Tyrosine + 0.056954 L-Cysteine + 0.00793966 Tetrahydrofolate + 0.00793966 Cl- + 0.34746 L-Leucine + 0.0152463 dATP + 0.00793966 Putrescine + 0.0819482 L-Histidine + 0.161028 L-Proline + 0.148326 L-Asparagine + 0.00793966 Co2+ + 0.307716 L-Valine + 0.186842 L-Threonine + 0.00793966 Calomide + 0.00793966 10-Formyltetrahydrofolate + 0.00793966 K+ + 0.00793966 Riboflavin + 0.0116289 dGTP + 0.00793966 Mg + 0.00793966 Spermidine + 0.270429 L-Isoleucine + 0.00793966 5-Methyltetrahydrofolate + 0.0116289 dCTP + 0.0152463 TTP + 0.00793966 Siroheme + 0.00180606 Bactoprenyl diphosphate + 0.00793966 Fe2+ + 0.00793966 fe3 + 0.00180606 tcam + 0.00793966 ACP + 0.00793966 2-Demethylmenaquinone 8 + 0.00793966 Menaquinone 8 + 0.00858713 phosphatidylethanolamine dioctadecanoyl + 0.00858713 Phosphatidylglycerol dioctadecanoyl + 0.00793966 Ubiquinone-8 + 0.00180606 Peptidoglycan polymer (n subunits) + 0.00180606 glycerol teichoic acid (n=45), linked, unsubstituted + 0.00180606 glycerol teichoic acid (n=45), linked, D-ala substituted + 0.00180606 glycerol teichoic acid (n=45), linked, glucose substituted + 0.00858713 Diisoheptadecanoylphosphatidylethanolamine + 0.00858713 Dianteisoheptadecanoylphosphatidylethanolamine + 0.00858713 Diisoheptadecanoylphosphatidylglycerol + 0.00858713 Dianteisoheptadecanoylphosphatidylglycerol + 0.00180606 Stearoyllipoteichoic acid (n=24), linked, unsubstituted + 0.00180606 Isoheptadecanoyllipoteichoic acid (n=24), linked, unsubstituted + 0.00180606 Anteisoheptadecanoyllipoteichoic acid (n=24), linked, unsubstituted + 0.00180606 Stearoyllipoteichoic acid (n=24), linked, glucose substituted + 0.00180606 Isoheptadecanoyllipoteichoic acid (n=24), linked, glucose substituted + 0.00180606 Anteisoheptadecanoyllipoteichoic acid (n=24), linked, glucose substituted + 0.00180606 Stearoyllipoteichoic acid (n=24), linked, N-acetyl-D-glucosamine + 0.00180606 Isoheptadecanoyllipoteichoic acid (n=24), linked, N-acetyl-D-glucosamine + 0.00180606 Anteisoheptadecanoyllipoteichoic acid (n=24), linked, N-acetyl-D-glucosamine + 0.00180606 Stearoyllipoteichoic acid (n=24), linked, D-alanine substituted + 0.00180606 Isoheptadecanoyllipoteichoic acid (n=24), linked, D-alanine substituted + 0.00180606 Anteisoheptadecanoyllipoteichoic acid (n=24), linked, D-alanine substituted + 0.00858713 Stearoylcardiolipin (B. subtilis) + 0.00858713 Isoheptadecanoylcardiolipin (B. subtilis) + 0.00858713 Anteisoheptadecanoylcardiolipin (B. subtilis) + Protein biosynthesis + DNA replication + RNA transcription → 45.354 H2O + 41.257 ADP + 41.2491 Phosphate + 0.184897 PPi + 0.00793966 Dimethylbenzimidazole + 0.00793966 Cobinamide + Biomass + 0.00793966 apo-ACP + 0.00722423 Peptidoglycan polymer (n-1 subunits)  (cytosol)

14. Peptidoglycan subunit synthesis
   Undecaprenyl-diphospho-N-acetylmuramoyl--N-acetylglucosamine-L-ala-D-glu-meso-2-6-diaminopimeloyl-D-ala-D-ala + Peptidoglycan polymer (n-1 subunits) ⇌ Bactoprenyl diphosphate + Peptidoglycan polymer (n subunits)  (cytosol)
   Genes: 1423798_._5_._peg_._1029 or 1423798_._5_._peg_._1294

15. Teichoic acid (D-alanine substituted) export, EC 3.6.3.40
   Prenol-45n teichoic acid-alanine substituted + Peptidoglycan polymer (n-1 subunits) → H+ + Undecaprenylphosphate + glycerol teichoic acid (n=45), linked, D-ala substituted  (cytosol)

16. Teichoic acid (glucose substituted) export, EC 3.6.3.40
   Prenol-45n teichoic acid-glucose substituted + Peptidoglycan polymer (n-1 subunits) → H+ + Undecaprenylphosphate + glycerol teichoic acid (n=45), linked, glucose substituted  (cytosol)

17. Teichoic acid (unsubstituted) export, EC 3.6.3.40
   Prenol-45n teichoic acid + Peptidoglycan polymer (n-1 subunits) → H+ + Undecaprenylphosphate + glycerol teichoic acid (n=45), linked, unsubstituted  (cytosol)

18. methionyl aminopeptidase
   H2O + ala-L-Thr-L ⇌ L-Alanine + L-Threonine  (cytosol)
   Genes: 1423798_._5_._peg_._2026 or 1423798_._5_._peg_._117

19. aminopeptidase, EC 3.4.13.18
   H2O + Ala-Gln ⇌ L-Alanine + L-Glutamine  (cytosol)
   Genes: 1423798_._5_._peg_._2026 or 1423798_._5_._peg_._117

20. aminopeptidase, EC 3.4.13.18
   H2O + ala-L-asp-L ⇌ L-Alanine + L-Aspartate  (cytosol)
   Genes: 1423798_._5_._peg_._2026 or 1423798_._5_._peg_._117

21. aminopeptidase, EC 3.4.13.18
   H2O + Ala-His ⇌ L-Alanine + L-Histidine  (cytosol)
   Genes: 1423798_._5_._peg_._2026 or 1423798_._5_._peg_._117

22. methionyl aminopeptidase
   H2O + H+ + met-L-ala-L ⇌ L-Alanine + L-Methionine  (cytosol)
   Genes: 1423798_._5_._peg_._2026 or 1423798_._5_._peg_._117

23. aminopeptidase, EC 3.4.13.18
   H2O + Gly-Met ⇌ Glycine + L-Methionine  (cytosol)
   Genes: 1423798_._5_._peg_._2026 or 1423798_._5_._peg_._117

24. Gly-Leu aminopeptidase, EC 3.4.11.2
   H2O + Gly-Leu ⇌ Glycine + L-Leucine  (cytosol)
   Genes: 1423798_._5_._peg_._2026 or 1423798_._5_._peg_._117

25. Glycodeoxycholate amidohydrolase, EC 3.5.1.24
   H2O + Glycodeoxycholate ⇌ Glycine + Deoxycholate  (cytosol)
   Genes: 1423798_._5_._peg_._1193 or 1423798_._5_._peg_._1235

26. methionyl aminopeptidase
   H2O + gly-asn-L ⇌ Glycine + L-Asparagine  (cytosol)
   Genes: 1423798_._5_._peg_._2026 or 1423798_._5_._peg_._117

27. Taurodeoxycholate amidohydrolase, EC 3.5.1.24
   H2O + Taurodeoxycholate ⇌ Taurine + Deoxycholate  (cytosol)
   Genes: 1423798_._5_._peg_._1193 or 1423798_._5_._peg_._1235

28. L-Histidinol:NAD+ oxidoreductase, EC 1.1.1.23
   H2O + 2 NAD + L-Histidinol ⇌ 2 NADH + 3 H+ + L-Histidine  (cytosol)
   Genes: 1423798_._5_._peg_._2010

29. thiazole phosphate synthesis
   ATP + L-Tyrosine + L-Cysteine + 1-deoxy-D-xylulose5-phosphate → H2O + CO2 + PPi + AMP + L-Alanine + 2 H+ + 4-Methyl-5--2-phosphoethyl-thiazole + 4-Hydroxy-benzylalcohol  (cytosol)
   Genes: 1423798_._5_._peg_._319

30. O-Acylcarnitine acylhydrolase, EC 3.1.1.28
   H2O + O-Acylcarnitine ⇌ Carboxylic acid + H+ + Carnitine  (cytosol)
   Genes: 1423798_._5_._peg_._1862

31. rxn07056, EC 3.5.1.1, 3.5.1.12, 3.5.1.19
   H2O + Amide ⇌ NH3 + Carboxylic acid  (cytosol)
   Genes: 1423798_._5_._peg_._103

32. citrate hydroxymutase, EC 4.2.1.3
   Citrate ⇌ Isocitrate  (cytosol)
   Genes: 1423798_._5_._peg_._2104

33. [Acyl-carrier-protein] acetyltransferase
   CoA + Myristoyl-ACP ⇌ Myristoyl-CoA + ACP  (cytosol)
   Genes: 1423798_._5_._peg_._1461

34. stearyl-ACP:[acyl-carrier-protein] transferase, EC 2.3.1.3
   CoA + H+ + Octodecanoyl-ACP ⇌ strcoa + ACP  (cytosol)
   Genes: 1423798_._5_._peg_._1461

35. 13-methyl-tetra-decanoyl-ACP:[acyl-carrier-protein] transferase, EC 2.3.1.0
   CoA + 2 H+ + 13-methyl-tetra-decanoyl-ACP ⇌ fa3coa + ACP  (cytosol)
   Genes: 1423798_._5_._peg_._1461

36. 2-methylbutanoyl-CoA:[acyl-carrier-protein] transferase, EC 2.3.1.0
   2-Methylbutyryl-CoA + ACP ⇌ CoA + H+ + 2-methylbutyryl-ACP  (cytosol)
   Genes: 1423798_._5_._peg_._1461

37. 4-methyl-3-oxo-hexanoyl-ACP:malonyl-[acyl-carrier-protein] C-acyltransferase (decarboxylating), EC 2.3.1.0
   Malonyl-acyl-carrierprotein- + 2-methylbutyryl-ACP → CO2 + ACP + 4-methyl-3-oxo-hexanoyl-ACP  (cytosol)
   Genes: (1423798_._5_._peg_._1463 or 1423798_._5_._peg_._491) and 1423798_._5_._peg_._1459

38. 2-methylpropionyl-CoA:[acyl-carrier-protein] transferase, EC 2.3.1.0
   Isobutyryl-CoA + ACP ⇌ CoA + H+ + isobutyryl-ACP  (cytosol)
   Genes: 1423798_._5_._peg_._1461

39. 2-methylpropionyl-ACP:malonyl-[acyl-carrier-protein] C-acyltransferase (decarboxylating), EC 2.3.1.0
   Malonyl-acyl-carrierprotein- + isobutyryl-ACP → CO2 + ACP + 4-methyl-3-oxo-pentanoyl-ACP  (cytosol)
   Genes: (1423798_._5_._peg_._1463 or 1423798_._5_._peg_._491) and 1423798_._5_._peg_._1459

40. 14-methyl-hexa-decanoyl-ACP:[acyl-carrier-protein] transferase, EC 2.3.1.0
   CoA + 2 H+ + 14-methyl-hexa-decanoyl-ACP ⇌ fa12coa + ACP  (cytosol)
   Genes: 1423798_._5_._peg_._1461

41. anteisoheptadecanoyl-1-acylglycerol-3-phosphate O-acyltransferase, EC 2.3.1.51
   fa12coa + 1-anteisoheptadecanoyl-sn-glycerol 3-phosphate → CoA + H+ + 1,2-dianteisoheptadecanoyl-sn-glycerol 3-phosphate  (cytosol)

42. anteisoheptadecanoyl-Diacylglycerol kinase, EC 2.7.1.107
   ATP + 1,2-Dianteisoheptadecanoyl-sn-glycerol ⇌ ADP + 1,2-dianteisoheptadecanoyl-sn-glycerol 3-phosphate  (cytosol)
   Genes: 1423798_._5_._peg_._822

43. anteisoheptadecanoyl-phosphatidate cytidylyltransferase, EC 2.7.7.41
   CTP + 1,2-dianteisoheptadecanoyl-sn-glycerol 3-phosphate ⇌ PPi + H+ + CDP-1,2-dianteisoheptadecanoylglycerol  (cytosol)
   Genes: 1423798_._5_._peg_._1240

44. anteisoheptadecanoyl-CDPdiacylglycerol-serine O-phosphatidyltransferase, EC 2.7.8.8
   L-Serine + CDP-1,2-dianteisoheptadecanoylglycerol → CMP + 2 H+ + Dianteisoheptadecanoylphosphatidylserine  (cytosol)
   Genes: 1423798_._5_._peg_._1844

45. anteisoheptadecanoyl-phosphatidylserine decarboxylase, EC 4.1.1.65
   2 H+ + Dianteisoheptadecanoylphosphatidylserine ⇌ CO2 + Dianteisoheptadecanoylphosphatidylethanolamine  (cytosol)
   Genes: 1423798_._5_._peg_._1845

46. anteisoheptadecanoyl-CDPdiacylglycerol:sn-glycerol-3-phosphate 3-phosphatidyltransferase, EC 2.7.8.5
   Glycerol-3-phosphate + CDP-1,2-dianteisoheptadecanoylglycerol ⇌ CMP + Dianteisoheptadecanoylphosphatidylglycerophosphate  (cytosol)
   Genes: 1423798_._5_._peg_._1851

47. anteisoheptadecanoyl-Phosphatidylglycerophosphate phosphohydrolase, EC 3.1.3.27
   H2O + Dianteisoheptadecanoylphosphatidylglycerophosphate → Phosphate + H+ + Dianteisoheptadecanoylphosphatidylglycerol  (cytosol)
   Genes: 1423798_._5_._peg_._742

48. anteisoheptadecanoyl-cardiolipin synthase
   2 Dianteisoheptadecanoylphosphatidylglycerol → Glycerol + Anteisoheptadecanoylcardiolipin (B. subtilis)  (cytosol)

49. anteisoheptadecanoyl-glycerol-3-phosphate O-acyltransferase, EC 2.3.1.15
   Glycerol-3-phosphate + fa12coa → CoA + 1-anteisoheptadecanoyl-sn-glycerol 3-phosphate  (cytosol)

50. 12-methyl-tetra-decanoyl-ACP:[acyl-carrier-protein] transferase, EC 2.3.1.0
   CoA + 2 H+ + 12-methyl-tetra-decanoyl-ACP ⇌ fa4coa + ACP  (cytosol)
   Genes: 1423798_._5_._peg_._1461

51. 12-methyl-tridecanoyl-ACP:[acyl-carrier-protein] transferase, EC 2.3.1.0
   CoA + 2 H+ + 12-methyl-tridecanoyl-ACP ⇌ fa1coa + ACP  (cytosol)
   Genes: 1423798_._5_._peg_._1461

52. 15-methyl-hexa-decanoyl-ACP:[acyl-carrier-protein] transferase, EC 2.3.1.0
   CoA + 2 H+ + 15-methyl-hexa-decanoyl-ACP ⇌ fa11coa + ACP  (cytosol)
   Genes: 1423798_._5_._peg_._1461

53. isoheptadecanoyl-1-acylglycerol-3-phosphate O-acyltransferase, EC 2.3.1.51
   fa11coa + 1-isoheptadecanoyl-sn-glycerol 3-phosphate → CoA + H+ + 1,2-diisoheptadecanoyl-sn-glycerol 3-phosphate  (cytosol)

54. isoheptadecanoyl-Diacylglycerol kinase, EC 2.7.1.107
   ATP + 1,2-Diisoheptadecanoyl-sn-glycerol ⇌ ADP + 1,2-diisoheptadecanoyl-sn-glycerol 3-phosphate  (cytosol)
   Genes: 1423798_._5_._peg_._822

55. isoheptadecanoyl-phosphatidate cytidylyltransferase, EC 2.7.7.41
   CTP + 1,2-diisoheptadecanoyl-sn-glycerol 3-phosphate ⇌ PPi + H+ + CDP-1,2-diisoheptadecanoylglycerol  (cytosol)
   Genes: 1423798_._5_._peg_._1240

56. isoheptadecanoyl-CDPdiacylglycerol-serine O-phosphatidyltransferase, EC 2.7.8.8
   L-Serine + CDP-1,2-diisoheptadecanoylglycerol → CMP + 2 H+ + Diisoheptadecanoylphosphatidylserine  (cytosol)
   Genes: 1423798_._5_._peg_._1844

57. isoheptadecanoyl-phosphatidylserine decarboxylase, EC 4.1.1.65
   2 H+ + Diisoheptadecanoylphosphatidylserine ⇌ CO2 + Diisoheptadecanoylphosphatidylethanolamine  (cytosol)
   Genes: 1423798_._5_._peg_._1845

58. isoheptadecanoyl-CDPdiacylglycerol:sn-glycerol-3-phosphate 3-phosphatidyltransferase, EC 2.7.8.5
   Glycerol-3-phosphate + CDP-1,2-diisoheptadecanoylglycerol ⇌ CMP + Diisoheptadecanoylphosphatidylglycerophosphate  (cytosol)
   Genes: 1423798_._5_._peg_._1851

59. isoheptadecanoyl-Phosphatidylglycerophosphate phosphohydrolase, EC 3.1.3.27
   H2O + Diisoheptadecanoylphosphatidylglycerophosphate → Phosphate + H+ + Diisoheptadecanoylphosphatidylglycerol  (cytosol)
   Genes: 1423798_._5_._peg_._742

60. isoheptadecanoyl-cardiolipin synthase
   2 Diisoheptadecanoylphosphatidylglycerol → Glycerol + Isoheptadecanoylcardiolipin (B. subtilis)  (cytosol)

61. isoheptadecanoyl-glycerol-3-phosphate O-acyltransferase, EC 2.3.1.15
   Glycerol-3-phosphate + fa11coa → CoA + 1-isoheptadecanoyl-sn-glycerol 3-phosphate  (cytosol)

62. 14-methyl-pentadecanoyl-ACP:[acyl-carrier-protein] transferase, EC 2.3.1.0
   CoA + 2 H+ + 14-methyl-pentadecanoyl-ACP ⇌ fa6coa + ACP  (cytosol)
   Genes: 1423798_._5_._peg_._1461

63. 3-methylbutanoyl-CoA:[acyl-carrier-protein] transferase, EC 2.3.1.0
   Isovaleryl-CoA + ACP ⇌ CoA + H+ + isovaleryl-ACP  (cytosol)
   Genes: 1423798_._5_._peg_._1461

64. 3-methylbutanoyl-ACP:malonyl-[acyl-carrier-protein] C-acyltransferase (decarboxylating), EC 2.3.1.0
   Malonyl-acyl-carrierprotein- + isovaleryl-ACP → CO2 + ACP + 5-methyl-3-oxo-hexanoyl-ACP  (cytosol)
   Genes: (1423798_._5_._peg_._1463 or 1423798_._5_._peg_._491) and 1423798_._5_._peg_._1459

65. 5-methyl-3-oxo-hexanoyl-ACP:NADP+ oxidoreductase, EC 1.1.1.0
   NADPH + H+ + 5-methyl-3-oxo-hexanoyl-ACP → NADP + 5-methyl-3-hydroxy-hexanoyl-ACP  (cytosol)

66. 5-methyl-3-hydroxy-hexanoyl-ACP hydro-lyase, EC 4.2.1.0
   5-methyl-3-hydroxy-hexanoyl-ACP → H2O + 5-methyl-trans-hex-2-enoyl-ACP  (cytosol)

67. 5-methyl-trans-hex-2-enoyl-ACP:NAD+ oxidoreductase (A-specific), EC 1.3.1.0
   NADH + H+ + 5-methyl-trans-hex-2-enoyl-ACP → NAD + 5-methyl-hexanoyl-ACP  (cytosol)
   Genes: 1423798_._5_._peg_._1453

68. 5-methyl-hexanoyl-ACP:malonyl-[acyl-carrier-protein] C-acyltransferase (decarboxylating), EC 2.3.1.0
   Malonyl-acyl-carrierprotein- + 5-methyl-hexanoyl-ACP → CO2 + ACP + 7-methyl-3-oxo-octanoyl-ACP  (cytosol)
   Genes: (1423798_._5_._peg_._1463 or 1423798_._5_._peg_._491) and 1423798_._5_._peg_._1459

69. 7-methyl-3-oxo-octanoyl-ACP:NADP+ oxidoreductase, EC 1.1.1.0
   NADPH + H+ + 7-methyl-3-oxo-octanoyl-ACP → NADP + 7-methyl-3-hydroxy-octanoyl-ACP  (cytosol)

70. 7-methyl-3-hydroxy-octanoyl-ACP hydro-lyase, EC 4.2.1.0
   7-methyl-3-hydroxy-octanoyl-ACP → H2O + 7-methyl-trans-oct-2-enoyl-ACP  (cytosol)

71. 7-methyl-trans-oct-2-enoyl-ACP:NAD+ oxidoreductase (A-specific), EC 1.3.1.0
   NADH + H+ + 7-methyl-trans-oct-2-enoyl-ACP → NAD + 7-methyl-octanoyl-ACP  (cytosol)
   Genes: 1423798_._5_._peg_._1453

72. 7-methyl-octanoyl-ACP:malonyl-[acyl-carrier-protein] C-acyltransferase (decarboxylating), EC 2.3.1.0
   Malonyl-acyl-carrierprotein- + 7-methyl-octanoyl-ACP → CO2 + ACP + 9-methyl-3-oxo-decanoyl-ACP  (cytosol)
   Genes: (1423798_._5_._peg_._1463 or 1423798_._5_._peg_._491) and 1423798_._5_._peg_._1459

73. 9-methyl-3-oxo-decanoyl-ACP:NADP+ oxidoreductase, EC 1.1.1.0
   NADPH + H+ + 9-methyl-3-oxo-decanoyl-ACP → NADP + 9-methyl-3-hydroxy-decanoyl-ACP  (cytosol)

74. 9-methyl-3-hydroxy-decanoyl-ACP hydro-lyase, EC 4.2.1.0
   9-methyl-3-hydroxy-decanoyl-ACP → H2O + 9-methyl-trans-dec-2-enoyl-ACP  (cytosol)

75. 9-methyl-trans-dec-2-enoyl-ACP:NAD+ oxidoreductase (A-specific), EC 1.3.1.0
   NADH + H+ + 9-methyl-trans-dec-2-enoyl-ACP → NAD + 9-methyl-decanoyl-ACP  (cytosol)
   Genes: 1423798_._5_._peg_._1453

76. 9-methyl-decanoyl-ACP:malonyl-[acyl-carrier-protein] C-acyltransferase (decarboxylating), EC 2.3.1.0
   Malonyl-acyl-carrierprotein- + 9-methyl-decanoyl-ACP → CO2 + ACP + 11-methyl-3-oxo-dodecanoyl-ACP  (cytosol)
   Genes: (1423798_._5_._peg_._1463 or 1423798_._5_._peg_._491) and 1423798_._5_._peg_._1459

77. 11-methyl-3-oxo-dodecanoyl-ACP:NADP+ oxidoreductase, EC 1.1.1.0
   NADPH + H+ + 11-methyl-3-oxo-dodecanoyl-ACP → NADP + 11-methyl-3-hydroxy-dodecanoyl-ACP  (cytosol)

78. 11-methyl-3-hydroxy-dodecanoyl-ACP hydro-lyase, EC 4.2.1.0
   11-methyl-3-hydroxy-dodecanoyl-ACP → H2O + 11-methyl-trans-dodec-2-enoyl-ACP  (cytosol)

79. 11-methyl-trans-dodec-2-enoyl-ACP:NAD+ oxidoreductase (A-specific), EC 1.3.1.0
   NADH + H+ + 11-methyl-trans-dodec-2-enoyl-ACP → NAD + 11-methyl-dodecanoyl-ACP  (cytosol)
   Genes: 1423798_._5_._peg_._1453

80. 11-methyl-dodecanoyl-ACP:malonyl-[acyl-carrier-protein] C-acyltransferase (decarboxylating), EC 2.3.1.0
   Malonyl-acyl-carrierprotein- + 11-methyl-dodecanoyl-ACP → CO2 + ACP + 13-methyl-3-oxo-tetra-decanoyl-ACP  (cytosol)
   Genes: (1423798_._5_._peg_._1463 or 1423798_._5_._peg_._491) and 1423798_._5_._peg_._1459

81. 13-methyl-3-oxo-tetra-decanoyl-ACP:NADP+ oxidoreductase, EC 1.1.1.0
   NADPH + H+ + 13-methyl-3-oxo-tetra-decanoyl-ACP → NADP + 13-methyl-3-hydroxy-tetra-decanoyl-ACP  (cytosol)

82. 13-methyl-3-hydroxy-tetra-decanoyl-ACP hydro-lyase, EC 4.2.1.0
   13-methyl-3-hydroxy-tetra-decanoyl-ACP → H2O + 13-methyl-trans-tetra-dec-2-enoyl-ACP  (cytosol)

83. 13-methyl-trans-tetra-dec-2-enoyl-ACP:NAD+ oxidoreductase (A-specific), EC 1.3.1.0
   NADH + H+ + 13-methyl-trans-tetra-dec-2-enoyl-ACP → NAD + 13-methyl-tetra-decanoyl-ACP  (cytosol)
   Genes: 1423798_._5_._peg_._1453

84. 13-methyl-tetra-decanoyl-ACP:malonyl-[acyl-carrier-protein] C-acyltransferase (decarboxylating), EC 2.3.1.0
   Malonyl-acyl-carrierprotein- + 13-methyl-tetra-decanoyl-ACP → CO2 + ACP + 15-methyl-3-oxo-hexa-decanoyl-ACP  (cytosol)
   Genes: (1423798_._5_._peg_._1463 or 1423798_._5_._peg_._491) and 1423798_._5_._peg_._1459

85. 15-methyl-3-oxo-hexa-decanoyl-ACP:NADP+ oxidoreductase, EC 1.1.1.0
   NADPH + H+ + 15-methyl-3-oxo-hexa-decanoyl-ACP → NADP + 15-methyl-3-hydroxy-hexa-decanoyl-ACP  (cytosol)

86. 15-methyl-3-hydroxy-hexa-decanoyl-ACP hydro-lyase, EC 4.2.1.0
   15-methyl-3-hydroxy-hexa-decanoyl-ACP → H2O + 15-methyl-trans-hexa-dec-2-enoyl-ACP  (cytosol)

87. 15-methyl-trans-hexa-dec-2-enoyl-ACP:NAD+ oxidoreductase (A-specific), EC 1.3.1.0
   NADH + H+ + 15-methyl-trans-hexa-dec-2-enoyl-ACP → NAD + 15-methyl-hexa-decanoyl-ACP  (cytosol)
   Genes: 1423798_._5_._peg_._1453

88. 4-methyl-3-oxo-hexanoyl-ACP:NADP+ oxidoreductase, EC 1.1.1.0
   NADPH + H+ + 4-methyl-3-oxo-hexanoyl-ACP → NADP + 4-methyl-3-hydroxy-hexanoyl-ACP  (cytosol)

89. 4-methyl-3-hydroxy-hexanoyl-ACP hydro-lyase, EC 4.2.1.0
   4-methyl-3-hydroxy-hexanoyl-ACP → H2O + 4-methyl-trans-hex-2-enoyl-ACP  (cytosol)

90. 4-methyl-trans-hex-2-enoyl-ACP:NAD+ oxidoreductase (A-specific), EC 1.3.1.0
   NADH + H+ + 4-methyl-trans-hex-2-enoyl-ACP → NAD + 4-methyl-hexanoyl-ACP  (cytosol)
   Genes: 1423798_._5_._peg_._1453

91. 4-methyl-hexanoyl-ACP:malonyl-[acyl-carrier-protein] C-acyltransferase (decarboxylating), EC 2.3.1.0
   Malonyl-acyl-carrierprotein- + 4-methyl-hexanoyl-ACP → CO2 + ACP + 6-methyl-3-oxo-octanoyl-ACP  (cytosol)
   Genes: (1423798_._5_._peg_._1463 or 1423798_._5_._peg_._491) and 1423798_._5_._peg_._1459

92. 6-methyl-3-oxo-octanoyl-ACP:NADP+ oxidoreductase, EC 1.1.1.0
   NADPH + H+ + 6-methyl-3-oxo-octanoyl-ACP → NADP + 6-methyl-3-hydroxy-octanoyl-ACP  (cytosol)

93. 6-methyl-3-hydroxy-octanoyl-ACP hydro-lyase, EC 4.2.1.0
   6-methyl-3-hydroxy-octanoyl-ACP → H2O + 6-methyl-trans-oct-2-enoyl-ACP  (cytosol)

94. 6-methyl-trans-oct-2-enoyl-ACP:NAD+ oxidoreductase (A-specific), EC 1.3.1.0
   NADH + H+ + 6-methyl-trans-oct-2-enoyl-ACP → NAD + 6-methyl-octanoyl-ACP  (cytosol)
   Genes: 1423798_._5_._peg_._1453

95. 6-methyl-octanoyl-ACP:malonyl-[acyl-carrier-protein] C-acyltransferase (decarboxylating), EC 2.3.1.0
   Malonyl-acyl-carrierprotein- + 6-methyl-octanoyl-ACP → CO2 + ACP + 8-methyl-3-oxo-decanoyl-ACP  (cytosol)
   Genes: (1423798_._5_._peg_._1463 or 1423798_._5_._peg_._491) and 1423798_._5_._peg_._1459

96. 8-methyl-3-oxo-decanoyl-ACP:NADP+ oxidoreductase, EC 1.1.1.0
   NADPH + H+ + 8-methyl-3-oxo-decanoyl-ACP → NADP + 8-methyl-3-hydroxy-decanoyl-ACP  (cytosol)

97. 8-methyl-3-hydroxy-decanoyl-ACP hydro-lyase, EC 4.2.1.0
   8-methyl-3-hydroxy-decanoyl-ACP → H2O + 8-methyl-trans-dec-2-enoyl-ACP  (cytosol)

98. 8-methyl-trans-dec-2-enoyl-ACP:NAD+ oxidoreductase (A-specific), EC 1.3.1.0
   NADH + H+ + 8-methyl-trans-dec-2-enoyl-ACP → NAD + 8-methyl-decanoyl-ACP  (cytosol)
   Genes: 1423798_._5_._peg_._1453

99. 8-methyl-decanoyl-ACP:malonyl-[acyl-carrier-protein] C-acyltransferase (decarboxylating), EC 2.3.1.0
   Malonyl-acyl-carrierprotein- + 8-methyl-decanoyl-ACP → CO2 + ACP + 10-methyl-3-oxo-dodecanoyl-ACP  (cytosol)
   Genes: (1423798_._5_._peg_._1463 or 1423798_._5_._peg_._491) and 1423798_._5_._peg_._1459

100. 10-methyl-3-oxo-dodecanoyl-ACP:NADP+ oxidoreductase, EC 1.1.1.0
   NADPH + H+ + 10-methyl-3-oxo-dodecanoyl-ACP → NADP + 10-methyl-3-hydroxy-dodecanoyl-ACP  (cytosol)

101. 10-methyl-3-hydroxy-dodecanoyl-ACP hydro-lyase, EC 4.2.1.0
   10-methyl-3-hydroxy-dodecanoyl-ACP → H2O + 10-methyl-trans-dodec-2-enoyl-ACP  (cytosol)

102. 10-methyl-trans-dodec-2-enoyl-ACP:NAD+ oxidoreductase (A-specific), EC 1.3.1.0
   NADH + H+ + 10-methyl-trans-dodec-2-enoyl-ACP → NAD + 10-methyl-dodecanoyl-ACP  (cytosol)
   Genes: 1423798_._5_._peg_._1453

103. 10-methyl-dodecanoyl-ACP:malonyl-[acyl-carrier-protein] C-acyltransferase (decarboxylating), EC 2.3.1.0
   Malonyl-acyl-carrierprotein- + 10-methyl-dodecanoyl-ACP → CO2 + ACP + 12-methyl-3-oxo-tetra-decanoyl-ACP  (cytosol)
   Genes: (1423798_._5_._peg_._1463 or 1423798_._5_._peg_._491) and 1423798_._5_._peg_._1459

104. 12-methyl-3-oxo-tetra-decanoyl-ACP:NADP+ oxidoreductase, EC 1.1.1.0
   NADPH + H+ + 12-methyl-3-oxo-tetra-decanoyl-ACP → NADP + 12-methyl-3-hydroxy-tetra-decanoyl-ACP  (cytosol)

105. 12-methyl-3-hydroxy-tetra-decanoyl-ACP hydro-lyase, EC 4.2.1.0
   12-methyl-3-hydroxy-tetra-decanoyl-ACP → H2O + 12-methyl-trans-tetra-dec-2-enoyl-ACP  (cytosol)

106. 12-methyl-trans-tetra-dec-2-enoyl-ACP:NAD+ oxidoreductase (A-specific), EC 1.3.1.0
   NADH + H+ + 12-methyl-trans-tetra-dec-2-enoyl-ACP → NAD + 12-methyl-tetra-decanoyl-ACP  (cytosol)
   Genes: 1423798_._5_._peg_._1453

107. 12-methyl-tetra-decanoyl-ACP:malonyl-[acyl-carrier-protein] C-acyltransferase (decarboxylating), EC 2.3.1.0
   Malonyl-acyl-carrierprotein- + 12-methyl-tetra-decanoyl-ACP → CO2 + ACP + 14-methyl-3-oxo-hexa-decanoyl-ACP  (cytosol)
   Genes: (1423798_._5_._peg_._1463 or 1423798_._5_._peg_._491) and 1423798_._5_._peg_._1459

108. 14-methyl-3-oxo-hexa-decanoyl-ACP:NADP+ oxidoreductase, EC 1.1.1.0
   NADPH + H+ + 14-methyl-3-oxo-hexa-decanoyl-ACP → NADP + 14-methyl-3-hydroxy-hexa-decanoyl-ACP  (cytosol)

109. 14-methyl-3-hydroxy-hexa-decanoyl-ACP hydro-lyase, EC 4.2.1.0
   14-methyl-3-hydroxy-hexa-decanoyl-ACP → H2O + 14-methyl-trans-hexa-dec-2-enoyl-ACP  (cytosol)

110. 14-methyl-trans-hexa-dec-2-enoyl-ACP:NAD+ oxidoreductase (A-specific), EC 1.3.1.0
   NADH + H+ + 14-methyl-trans-hexa-dec-2-enoyl-ACP → NAD + 14-methyl-hexa-decanoyl-ACP  (cytosol)
   Genes: 1423798_._5_._peg_._1453

111. DNA replication
   → DNA replication  (cytosol)
   Genes: 1423798_._5_._peg_._1065 and 1423798_._5_._peg_._1114 and 1423798_._5_._peg_._1187 and 1423798_._5_._peg_._1336 and 1423798_._5_._peg_._1337 and 1423798_._5_._peg_._1347 and 1423798_._5_._peg_._1813 and 1423798_._5_._peg_._2108 and 1423798_._5_._peg_._2114 and 1423798_._5_._peg_._587 and 1423798_._5_._peg_._589 and 1423798_._5_._peg_._590 and 1423798_._5_._peg_._593 and 1423798_._5_._peg_._594 and 1423798_._5_._peg_._857 and 1423798_._5_._peg_._868 and 1423798_._5_._peg_._869 and 1423798_._5_._peg_._881 and 1423798_._5_._peg_._897

112. ATP:guanidinoethyyl-methyl-phosphate phosphotransferase, EC 2.7.3.7
   ATP + Guanidinoethyl methyl phosphate ⇌ ADP + H+ + N'-Phosphoguanidinoethyl methyl phosphate  (cytosol)
   Genes: 1423798_._5_._peg_._264

113. ATP:D-ribose-5-phosphate 1-phosphotransferase, EC 2.7.1.18
   ATP + H+ + ribose-5-phosphate ⇌ ADP + Ribose 1,5-bisphosphate  (cytosol)
   Genes: 1423798_._5_._peg_._1411